A KEGG organism pathway
Organism: Listeria monocytogenes WSLC1042 (serotype 4b) (Prokaryotes > Bacteria > Bacilli > Listeria)
Genes are placed on KEGG's reference pathway by orthology. The organism may not use every step.

Interactions and regulation (reference wiring, genes placed by orthology)
Key: -> activation, -| inhibition, => induced expression, =| repressed expression, --- binding, -+- dissociation, ..> indirect effect, -/- lost interaction, ... state change.
AX24_02405 [ptsI] -> AX24_02400 [ptsH] (phosphorylation)
AX24_02400 [ptsH] -> AX24_02480 [crr]; AX24_05855 [scrA]; AX24_02570 [bglF]/AX24_12645 [bglF]/AX24_12025 [bglF]; the complex of AX24_03725 [treB] + AX24_02480 [crr]; the complex of AX24_14280 [celB] group (AX24_14280 [celB], AX24_01955 [celB], AX24_14645 [celB], AX24_11625 [celB], AX24_11485 [celB], AX24_01725 [celB], AX24_01870 [celB], AX24_11980 [celB], AX24_12095 [celB], AX24_12710 [celB]) + AX24_14285 [celA] group (AX24_14285 [celA], AX24_01950 [celA], AX24_09760 [celA], AX24_14650 [celA], AX24_11480 [celA], AX24_01720 [celA], AX24_11975 [celA], AX24_12090 [celA], AX24_02865 [celA], AX24_06315 [celA]) + AX24_14295 [celC] group (AX24_14295 [celC], AX24_01960 [celC], AX24_09400 [celC], AX24_11490 [celC], AX24_01715 [celC], AX24_11990 [celC], AX24_12080 [celC], AX24_06310 [celC]); AX24_12150 [cmtB]/AX24_12160 [mtlA]; the complex of AX24_13100 [manZ]/AX24_12630 [manZ]/AX24_01195 [manZ] + AX24_13095 [manY]/AX24_12625 [manY]/AX24_01200 [manY] + AX24_12615 [manXa] group (AX24_12615 [manXa], AX24_01210 [manXa], AX24_07750 [manXa], AX24_13090 [manX]); the complex of AX24_15640 [srlE] + AX24_15635 [srlB] + AX24_15645 [srlA]; the complex of AX24_08340 [gatB]/AX24_15450 [gatB]/AX24_11390 [gatB] + gatC/AX24_15455 [gatC]/AX24_08335 [gatC] + AX24_08345 [gatA]/AX24_15430 [gatA]/AX24_11395 [gatA]; the complex of AX24_11260 [ulaA] + AX24_11270 [ulaC] + AX24_11265 [ulaB]; the complex of AX24_07765 [gfrD] + AX24_07770 [gfrC] + AX24_07775 [gfrB] (phosphorylation)
AX24_02480 [crr] is linked to D-Glucose 6-phosphate (relation type not given)
The complex of AX24_13100 [manZ]/AX24_12630 [manZ]/AX24_01195 [manZ] + AX24_13095 [manY]/AX24_12625 [manY]/AX24_01200 [manY] + AX24_12615 [manXa] group is linked to D-Mannose 6-phosphate (relation type not given)
AX24_02480 [crr] is linked to Maltose 6'-phosphate/D-Glucose 6-phosphate (relation type not given)
The complex of AX24_07765 [gfrD] + AX24_07770 [gfrC] + AX24_07775 [gfrB] is linked to Fructoselysine 6-phosphate/Glucoselysine-6-phosphate (relation type not given)
AX24_02570 [bglF]/AX24_12645 [bglF]/AX24_12025 [bglF] is linked to Arbutin 6-phosphate/Salicin 6-phosphate (relation type not given)
AX24_05855 [scrA] is linked to Sucrose 6-phosphate (relation type not given)
AX24_02480 [crr] is linked to Arbutin 6-phosphate/Salicin 6-phosphate/6-Phospho-beta-D-glucosyl-(1,4)-D-glucose (relation type not given)
AX24_02480 [crr] is linked to N-Acetylmuramic acid 6-phosphate (relation type not given)
The complex of AX24_03725 [treB] + AX24_02480 [crr] is linked to alpha,alpha'-Trehalose 6-phosphate (relation type not given)
The complex of AX24_08340 [gatB]/AX24_15450 [gatB]/AX24_11390 [gatB] + gatC/AX24_15455 [gatC]/AX24_08335 [gatC] + AX24_08345 [gatA]/AX24_15430 [gatA]/AX24_11395 [gatA] is linked to Galactitol 1-phosphate (relation type not given)
The complex of AX24_15640 [srlE] + AX24_15635 [srlB] + AX24_15645 [srlA] is linked to Sorbitol 6-phosphate (relation type not given)
AX24_12150 [cmtB]/AX24_12160 [mtlA] is linked to D-Mannitol 1-phosphate (relation type not given)
The complex of AX24_11260 [ulaA] + AX24_11270 [ulaC] + AX24_11265 [ulaB] is linked to L-Ascorbate 6-phosphate (relation type not given)
The complex of AX24_14280 [celB] group + AX24_14285 [celA] group + AX24_14295 [celC] group is linked to N,N'-Diacetylchitobiose 6'-phosphate/6-Phospho-beta-D-glucosyl-(1,4)-D-glucose (relation type not given)
AX24_02400 [ptsH] -> AX24_14820 [fruA] group (AX24_14820 [fruA], AX24_14945 [fruA], AX24_09465 [fruA], AX24_08575 [fruA], AX24_11800 [fruA], AX24_14590 [fruA], AX24_14815 [fruAb], AX24_14940 [fruAb], AX24_08580 [fruAb], AX24_14585 [fruB], AX24_14810 [fruB], AX24_14935 [fruB], AX24_00440 [fruB], AX24_08585 [fruB]) (phosphorylation)
D-Glucose is linked to AX24_02480 [crr] (relation type not given)
D-Mannose is linked to the complex of AX24_13100 [manZ]/AX24_12630 [manZ]/AX24_01195 [manZ] + AX24_13095 [manY]/AX24_12625 [manY]/AX24_01200 [manY] + AX24_12615 [manXa] group (relation type not given)
AX24_08330 [fruK]/AX24_09470 [fruK] is linked to beta-D-Fructose 1,6-bisphosphate (relation type not given)
Maltose/D-Glucose is linked to AX24_02480 [crr] (relation type not given)
Fructoselysine/Glucoselysine is linked to the complex of AX24_07765 [gfrD] + AX24_07770 [gfrC] + AX24_07775 [gfrB] (relation type not given)
Sucrose is linked to AX24_05855 [scrA] (relation type not given)
Arbutin/Salicin is linked to AX24_02570 [bglF]/AX24_12645 [bglF]/AX24_12025 [bglF] (relation type not given)
Arbutin/Salicin/Cellobiose is linked to AX24_02480 [crr] (relation type not given)
alpha,alpha-Trehalose is linked to the complex of AX24_03725 [treB] + AX24_02480 [crr] (relation type not given)
N-Acetylmuramate is linked to AX24_02480 [crr] (relation type not given)
D-Sorbitol is linked to the complex of AX24_15640 [srlE] + AX24_15635 [srlB] + AX24_15645 [srlA] (relation type not given)
Galactitol is linked to the complex of AX24_08340 [gatB]/AX24_15450 [gatB]/AX24_11390 [gatB] + gatC/AX24_15455 [gatC]/AX24_08335 [gatC] + AX24_08345 [gatA]/AX24_15430 [gatA]/AX24_11395 [gatA] (relation type not given)
Mannitol is linked to AX24_12150 [cmtB]/AX24_12160 [mtlA] (relation type not given)
Ascorbate is linked to the complex of AX24_11260 [ulaA] + AX24_11270 [ulaC] + AX24_11265 [ulaB] (relation type not given)
Cellobiose/Chitobiose is linked to the complex of AX24_14280 [celB] group + AX24_14285 [celA] group + AX24_14295 [celC] group (relation type not given)

Genes
AX24_02405: phosphoenolpyruvate-protein phosphotransferase [K08483; EC 2.7.3.9]
AX24_02400: phosphocarrier protein HPr [K02784]
AX24_02480: PTS glucose transporter subunit IIA [K02777; EC 2.7.1.-]
AX24_05855: permease [K02810; EC 2.7.1.211]
AX24_02570: PTS beta-glucoside transporter subunit IIABC [K02757; EC 2.7.1.-]
AX24_12645: PTS beta-glucoside transporter subunit IIABC [K02757; EC 2.7.1.-]
AX24_12025: PTS beta-glucoside transporter subunit IIA [K02757; EC 2.7.1.-]
AX24_03725: PTS maltose transporter subunit IIBC [K02819; EC 2.7.1.201]
AX24_12150: PTS mannitol transporter subunit IIA [K02798; EC 2.7.1.197]
AX24_12160: PTS system mannitol-specific transporter subunit IIBC [K02800; EC 2.7.1.197]
AX24_14295: PTS sugar transporter subunit IIA [K02759; EC 2.7.1.196, 2.7.1.205]
AX24_01960: PTS lactose transporter subunit IIA [K02759; EC 2.7.1.196, 2.7.1.205]
AX24_09400: PTS beta-glucoside transporter subunit IIA [K02759; EC 2.7.1.196, 2.7.1.205]
AX24_11490: PTS mannose transporter subunit IIA [K02759; EC 2.7.1.196, 2.7.1.205]
AX24_01715: PTS lactose transporter subunit IIA [K02759; EC 2.7.1.196, 2.7.1.205]
AX24_11990: PTS cellobiose transporter subunit IIA [K02759; EC 2.7.1.196, 2.7.1.205]
AX24_12080: PTS dihydroxyacetone transporter [K02759; EC 2.7.1.196, 2.7.1.205]
AX24_06310: PTS mannose transporter subunit IIA [K02759; EC 2.7.1.196, 2.7.1.205]
AX24_14285: PTS system lactose/cellobiose-specific transporter subunit IIB [K02760; EC 2.7.1.196, 2.7.1.205]
AX24_01950: PTS lactose transporter subunit IIB [K02760; EC 2.7.1.196, 2.7.1.205]
AX24_09760: PTS beta-glucoside transporter subunit IIB [K02760; EC 2.7.1.196, 2.7.1.205]
AX24_14650: PTS sugar transporter [K02760; EC 2.7.1.196, 2.7.1.205]
AX24_11480: PTS sugar transporter [K02760; EC 2.7.1.196, 2.7.1.205]
AX24_01720: PTS beta-glucoside transporter subunit IIB [K02760; EC 2.7.1.196, 2.7.1.205]
AX24_11975: PTS sugar transporter [K02760; EC 2.7.1.196, 2.7.1.205]
AX24_12090: PTS cellobiose transporter subunit IIB [K02760; EC 2.7.1.196, 2.7.1.205]
AX24_02865: PTS lactose transporter subunit IIBC [K02760; EC 2.7.1.196, 2.7.1.205]
AX24_06315: PTS sugar transporter [K02760; EC 2.7.1.196, 2.7.1.205]
AX24_14280: PTS lactose transporter subunit IIC [K02761]
AX24_01955: PTS cellobiose transporter subunit IIC [K02761]
AX24_14645: PTS cellobiose transporter subunit IIC [K02761]
AX24_11625: PTS cellobiose transporter subunit IIC [K02761]
AX24_11485: PTS lactose transporter subunit IIC [K02761]
AX24_01725: PTS beta-glucoside transporter subunit IIC [K02761]
AX24_01870: oligo-beta-mannoside permease IIC protein [K02761]
AX24_11980: PTS cellobiose transporter subunit IIC [K02761]
AX24_12095: PTS cellobiose transporter subunit IIC [K02761]
AX24_12710: PTS beta-glucoside transporter subunit IIC [K02761]
AX24_12615: PTS fructose transporter subunit IIA [K02793; EC 2.7.1.191]
AX24_01210: PTS mannose transporter subunit IID [K02793; EC 2.7.1.191]
AX24_07750: PTS mannose transporter subunit IIA [K02793; EC 2.7.1.191]
AX24_13090: PTS system mannost-specific transporter subunits IIAB [K02794; EC 2.7.1.191]
AX24_13095: PTS mannose transporter subunit IIC [K02795]
AX24_12625: PTS sorbose transporter subunit IIC [K02795]
AX24_01200: PTS mannose transporter subunit IIC [K02795]
AX24_13100: PTS system mannose family transporter subunit IID [K02796]
AX24_12630: PTS fructose transporter subunit IID [K02796]
AX24_01195: PTS mannose transporter subunit IID [K02796]
AX24_07775: PTS sugar transporter [K19507; EC 2.7.1.-]
AX24_07770: PTS sugar transporter [K19508]
AX24_07765: PTS mannose transporter subunit IID [K19509]
AX24_15635: PTS sorbitol transporter subunit IIA [K02781; EC 2.7.1.198]
AX24_15640: PTS sorbitol transporter subunit IIB [K02782; EC 2.7.1.198]
AX24_15645: PTS sorbitol transporter subunit IIC [K02783]
AX24_08345: PTS galactitol transporter subunit IIA [K02773; EC 2.7.1.200]
AX24_15430: PTS sugar transporter subunit IIA [K02773; EC 2.7.1.200]
AX24_11395: PTS fructose transporter subunit IIA [K02773; EC 2.7.1.200]
AX24_08340: PTS galactitol transporter subunit IIB [K02774; EC 2.7.1.200]
AX24_15450: PTS galactitol transporter subunit IIB [K02774; EC 2.7.1.200]
AX24_11390: PTS galactitol transporter subunit IIB [K02774; EC 2.7.1.200]
gatC (AX24_11385): PTS system galactitol-specific transporter subunit IIC [K02775]
AX24_15455: PTS galactitol transporter subunit IIC [K02775]
AX24_08335: PTS galactitol transporter subunit IIC [K02775]
AX24_11270: PTS sugar transporter subunit IIA [K02821; EC 2.7.1.194]
AX24_11265: PTS ascorbate transporter subunit IIB [K02822; EC 2.7.1.194]
AX24_11260: PTS ascorbate transporter subunit IIC [K03475]
AX24_14820: FruA [K02770; EC 2.7.1.202]
AX24_14945: PTS mannose transporter subunit IIAB [K02770; EC 2.7.1.202]
AX24_09465: PTS fructose transporter subunit IIC [K02770; EC 2.7.1.202]
AX24_08575: PTS fructose transporter subunit IIC [K02770; EC 2.7.1.202]
AX24_11800: PTS fructose transporter subunit IIABC [K02770; EC 2.7.1.202]
AX24_14590: FruA [K02770; EC 2.7.1.202]
AX24_14815: PTS fructose transporter subunit IIB [K02769; EC 2.7.1.202]
AX24_14940: PTS fructose transporter subunit IIB [K02769; EC 2.7.1.202]
AX24_08580: PTS fructose transporter subunit IIB [K02769; EC 2.7.1.202]
AX24_14585: PTS sugar transporter subunit IIA [K02768; EC 2.7.1.202]
AX24_14810: PTS fructose transporter subunit IIA [K02768; EC 2.7.1.202]
AX24_14935: PTS mannose transporter subunit IIAB [K02768; EC 2.7.1.202]
AX24_00440: PTS fructose transporter subunit IIA [K02768; EC 2.7.1.202]
AX24_08585: PTS mannose transporter subunit IIAB [K02768; EC 2.7.1.202]
AX24_08330: carbohydrate kinase [K00882; EC 2.7.1.56]
AX24_09470: phosphofructokinase [K00882; EC 2.7.1.56]

The pathway described above: Phosphotransferase system (PTS) - Listeria monocytogenes WSLC1042 (serotype 4b)
KEGG pathway lmox02060
Class: Environmental Information Processing > Membrane transport

The phosphoenolpyruvate (PEP)-dependent phosphotransferase system (PTS) is a major mechanism used by bacteria for uptake of carbohydrates, particularly hexoses, hexitols, and disaccharides, where the source of energy is from PEP. The PTS consists of two general components, enzyme I (EI) and histidine phosphocarrier protein (HPr), and of membrane-bound sugar specific permeases (enzymes II). Each enzyme II (EII) complex consists of one or two hydrophobic integral membrane domains (domains C and D) and two hydrophilic domains (domains A and B). EII complexes may exist as distinct proteins or as a single multidomain protein. The PTS catalyzes the uptake of carbohydrates and their conversion into their respective phosphoesters during transport. There are four successive phosphoryl transfers in the PTS. Initial autophosphorylation of EI, using PEP as a substrate, is followed by transfer of the phosphoryl group from EI to HPr. EIIA catalyzes the self-phosphoryl transfer from HPr after which the phosphoryl group is transferred to histidine or cysteine residues of EIIB. The sugar is transported through the membrane-bound EIIC and is phosphorylated by the appropriate sugar-specific EIIB.
